Aminoacyl-tRNA biosynthesis in Blautia obeum (metagenomic species pangenome msp_0436)
Subsystem of Gut microbiome atlas model msp_0436, a genome-scale metabolic model of Blautia obeum (metagenomic species pangenome msp_0436). It holds 18 reactions.
The model file names no subsystems; reactions are grouped by the subsystem or pathway that their identifiers have in BiGG, VMH, KEGG or MetaCyc, so a group may be only a fragment of its pathway.

1. L-Tyrosine:tRNA(Tyr) ligase (AMP-forming) (rxn06280), EC 6.1.1.1
   ATP + H+ + L-Tyrosine + tRNA(Tyr) -> PPi + AMP + L-Tyrosyl-tRNA(Tyr)  (cytosol)

2. L-Alanine:tRNA(Ala) ligase (AMP-forming) (rxn06300), EC 6.1.1.7
   ATP + L-Alanine + H+ + tRNA(Ala) -> PPi + AMP + L-Alanyl-tRNA  (cytosol)

3. L-Arginine:tRNA(Arg) ligase (AMP-forming) (rxn06432), EC 6.1.1.19
   ATP + L-Arginine + H+ + tRNA(Arg) -> PPi + AMP + L-Arginyl-tRNA  (cytosol)

4. L-Asparagine:tRNA(Asn) ligase (AMP-forming) (rxn06434), EC 6.1.1.22
   ATP + H+ + L-Asparagine + tRNA(Asn) -> PPi + AMP + Asn-tRNA(Asn)  (cytosol)

5. L-Cysteine:tRNA(Cys) ligase (AMP-forming) (rxn06435), EC 6.1.1.16
   ATP + H+ + L-Cysteine + tRNA(Cys) -> PPi + AMP + L-Cysteinyl-tRNA(Cys)  (cytosol)

6. L-Glutamine:tRNA(Gln) ligase (AMP-forming) (rxn06437), EC 6.1.1.18
   ATP + L-Glutamine + H+ + tRNA(Gln) -> PPi + AMP + Gln-tRNA(Gln)  (cytosol)

7. Glycine:tRNA(Gly) ligase (AMP-forming) (rxn06438), EC 6.1.1.14
   ATP + Glycine + H+ + tRNA(Gly) -> PPi + AMP + Glycyl-tRNA(Gly)  (cytosol)

8. L-Histidine:tRNA(His) ligase (AMP-forming) (rxn06439), EC 6.1.1.21
   ATP + H+ + L-Histidine + tRNA(His) -> PPi + AMP + L-Histidyl-tRNA(His)  (cytosol)

9. L-Isoleucine:tRNA(Ile) ligase (AMP-forming) (rxn06440), EC 6.1.1.5
   ATP + H+ + L-Isoleucine + tRNA(Ile) -> PPi + AMP + L-Isoleucyl-tRNA(Ile)  (cytosol)

10. L-Leucine:tRNA(Leu) ligase (AMP-forming) (rxn06441), EC 6.1.1.4
   ATP + H+ + L-Leucine + tRNA(Leu) -> PPi + AMP + L-Leucyl-tRNA  (cytosol)

11. L-Methionine:tRNAMet ligase (AMP-forming) (rxn06443), EC 6.1.1.10
   ATP + L-Methionine + H+ + tRNA(Met) -> PPi + AMP + L-Methionyl-tRNA  (cytosol)

12. L-Phenylalanine:tRNA(Ala) ligase (AMP-forming) (rxn06444), EC 6.1.1.20
   ATP + L-Phenylalanine + H+ + tRNA(Phe) -> PPi + AMP + L-Phenylalanyl-tRNA(Phe)  (cytosol)

13. L-Proline:tRNA(Pro) ligase (AMP-forming) (rxn06445), EC 6.1.1.15
   ATP + H+ + L-Proline + tRNA(Pro) -> PPi + AMP + L-Prolyl-tRNA(Pro)  (cytosol)

14. L-Serine:tRNA(Ser) ligase (AMP-forming) (rxn06446), EC 6.1.1.11
   ATP + L-Serine + tRNA(Ser) -> PPi + AMP + L-Seryl-tRNA(Ser)  (cytosol)

15. L-Threonine:tRNA(Thr) ligase (AMP-forming) (rxn06447), EC 6.1.1.3
   ATP + L-Threonine + tRNA(Thr) -> PPi + AMP + L-Threonyl-tRNA(Thr)  (cytosol)

16. L-Tryptophan -tRNA(Trp) ligase (AMP-forming) (rxn06448), EC 6.1.1.2
   ATP + L-Tryptophan + H+ + tRNA(Trp) -> PPi + AMP + L-Tryptophanyl-tRNA(Trp)  (cytosol)

17. L-Valine:tRNAVal ligase (AMP-forming) (rxn06449), EC 6.1.1.9
   ATP + H+ + L-Valine + tRNA(Val) -> PPi + AMP + L-Valyl-tRNA(Val)  (cytosol)

18. L-Aspartate:tRNA(Asp) ligase (AMP-forming) (rxn06936), EC 6.1.1.12, 6.1.1.23
   ATP + L-Aspartate + H+ + tRNA(Asp) -> PPi + AMP + L-Aspartyl-tRNA(Asp)  (cytosol)